Cardiolipin Biosynthesis CL(18:0/20:5(5Z,8Z,11Z,14Z,17Z)/20:5(5Z,8Z,11Z,14Z,17Z)/14:0) (SMP0213259)

Organism: Homo sapiens
Category: Metabolite Pathway / Metabolic

Description
Cardiolipin (CL) is an important component of the inner mitochondrial membrane where it constitutes about 20% of the total lipid composition. It is essential for the optimal function of numerous enzymes that are involved in mitochondrial energy metabolism (Wikipedia). Cardiolipin biosynthesis occurs mainly in the mitochondria, but there also exists an alternative synthesis route for CDP-diacylglycerol that takes place in the endoplasmic reticulum. This second route may supplement this pathway. All membrane-localized enzymes are coloured dark green in the image. First, dihydroxyacetone phosphate (or glycerone phosphate) from glycolysis is used by the cytosolic enzyme glycerol-3-phosphate dehydrogenase [NAD(+)] to synthesize sn-glycerol 3-phosphate. Second, the mitochondrial outer membrane enzyme glycerol-3-phosphate acyltransferase esterifies an acyl-group to the sn-1 position of sn-glycerol 3-phosphate to form 1-acyl-sn-glycerol 3-phosphate (lysophosphatidic acid or LPA). Third, the enzyme 1-acyl-sn-glycerol-3-phosphate acyltransferase converts LPA into phosphatidic acid (PA or 1,2-diacyl-sn-glycerol 3-phosphate) by esterifying an acyl-group to the sn-2 position of the glycerol backbone. PA is then transferred to the inner mitochondrial membrane to continue cardiolipin synthesis. Fourth, magnesium-dependent phosphatidate cytidylyltransferase catalyzes the conversion of PA into CDP-diacylglycerol. Fifth, CDP-diacylglycerol--glycerol-3-phosphate 3-phosphatidyltransferase synthesizes phosphatidylglycerophosphate (PGP). Sixth, phosphatidylglycerophosphatase and protein-tyrosine phosphatase dephosphorylates PGP to form phosphatidylglycerol (PG). Last, cardiolipin synthase catalyzes the synthesis of cardiolipin by transferring a phosphatidyl group from a second CDP-diacylglycerol to PG. It requires a divalent metal cation cofactor.

Reactions among these elements
1. Dihydroxyacetone phosphate + NADH => Glycerol 3-phosphate + NAD; enzyme: Glycerol-3-phosphate dehydrogenase [NAD(+)], cytoplasmic (GPD1)
2. CDP-DG(18:0/20:5(5Z,8Z,11Z,14Z,17Z)) + Glycerol 3-phosphate => PGP(18:0/20:5(5Z,8Z,11Z,14Z,17Z)) + Cytidine monophosphate; enzyme: CDP-diacylglycerol--glycerol-3-phosphate 3-phosphatidyltransferase, mitochondrial
3. LysoPA(18:0/0:0) + Eicosapentaenoyl-CoA => Coenzyme A + PA(18:0/20:5(5Z,8Z,11Z,14Z,17Z)); enzyme: 1-Acyl-sn-glycerol-3-phosphate acyltransferase epsilon

Proteins
Glycerol-3-phosphate dehydrogenase [NAD(+)], cytoplasmic (GPD1, P21695); 1-Acyl-sn-glycerol-3-phosphate acyltransferase epsilon (AGPAT5, Q9NUQ2); Phosphatidate cytidylyltransferase 2 (CDS2, O95674); CDP-diacylglycerol--glycerol-3-phosphate 3-phosphatidyltransferase, mitochondrial (PGS1, Q32NB8); Phosphatidylglycerophosphatase and protein-tyrosine phosphatase 1 (PTPMT1, Q8WUK0); Cardiolipin synthase (CRLS1, Q9UJA2); Glycerol-3-phosphate acyltransferase

Genes in the diagram
GPAM

Metabolites
CDP-DG(18:0/20:5(5Z,8Z,11Z,14Z,17Z)); Coenzyme A; Cytidine monophosphate; Cytidine triphosphate; Dihydroxyacetone phosphate; Eicosapentaenoyl-CoA; Glycerol 3-phosphate; Heptadecanoyl-CoA; Hydrogen Ion; LysoPA(18:0/0:0); NAD; NADH; PA(18:0/20:5(5Z,8Z,11Z,14Z,17Z)); PG(16:0/16:0); PGP(18:0/20:5(5Z,8Z,11Z,14Z,17Z)); Phosphate; Pyrophosphate; Water

References
PMID 16678169, PMID 21173190, PMID 22409430, PMID 18238778, PMID 16460752, PMID 24549054, PMID 7772607, PMID 14702039, PMID 17974005